AGORA2 Escherichia coli KTE227: Ubiquinone and other terpenoid-quinone biosynthesis
Organism: Escherichia coli KTE227
27 reactions and 18 genes.

- 2-Octaprenyl-3-methyl-6-methoxy-1,4-benzoquinone + Nicotinamide adenine dinucleotide phosphate - reduced + O2 → Water + Nicotinamide adenine dinucleotide phosphate + 2-Octaprenyl-3-methyl-5-hydroxy-6-methoxy-1,4-benzoquinone in the cytosol. oxidoreductase (EC 1.14.13.-), encoded by 1181773.3.1772_16.peg.
- S-Adenosyl-L-methionine + 2-Octaprenyl-3-methyl-5-hydroxy-6-methoxy-1,4-benzoquinone ⇌ S-Adenosyl-L-homocysteine + Ubiquinone-8 in the cytosol. 3-demethylubiquinone-9 3-o-methyltransferase (EC 2.1.1.64), encoded by 1181773.3.3398_11.peg or 1181773.3.3398_11.peg.
- S-Adenosyl-L-homocysteine + Menaquinol 7 + Nicotinamide adenine dinucleotide phosphate → 2-Demethylmenaquinone 7 + S-Adenosyl-L-methionine + Nicotinamide adenine dinucleotide phosphate - reduced in the cytosol. S-adenosylmethione,2-demthylmenaquinone methyltransferase (menaquinone 7), no gene assigned.
- 2-Demethylmenaquinone 7 + Carbon dioxide + Nicotinamide adenine dinucleotide - reduced + Diphosphate → 1,4-Dihydroxy-2-naphthoate + all-trans-Heptaprenyl diphosphate + Nicotinamide adenine dinucleotide in the cytosol. 1,4-dihydroxy-2-naphthoate polyprenyltransferase (EC 2.5.1.74), no gene assigned.
- 1,4-Dihydroxy-2-naphthoate + all-trans-Octaprenyl diphosphate → 2-Demethylmenaquinone 8 + Carbon dioxide + proton + Diphosphate in the cytosol. 1,4-dihydroxy-2-naphthoate octaprenyltransferase, encoded by 1181773.3.501.peg.
- 2-Demethylmenaquinone 8 + S-Adenosyl-L-methionine ⇌ S-Adenosyl-L-homocysteine + proton + Menaquinone 8 in the cytosol. S-adenosylmethione:2-demthylmenaquinone methyltransferase (menaquinone 8), encoded by 1181773.3.370.peg.
- 1,4-Dihydroxy-2-naphthoate + proton + all-trans-Octaprenyl diphosphate → 2-Demethylmenaquinol 8 + Carbon dioxide + Diphosphate in the cytosol. 1,4-dihydroxy-2-naphthoate octaprenyltransferase (EC 2.5.1.74), no gene assigned.
- 2-Demethylmenaquinol 8 + S-Adenosyl-L-methionine → S-Adenosyl-L-homocysteine + proton + Menaquinol 8 in the cytosol. S-adenosylmethione:2-demthylmenaquinole methyltransferase (menaquinone 8) (EC 2.1.1.163), no gene assigned.
- 2-Octaprenyl-3-methyl-5-hydroxy-6-methoxy-1,4-benzoquinol + S-Adenosyl-L-methionine → S-Adenosyl-L-homocysteine + proton + Ubiquinol-8 in the cytosol. 3-Dimethylubiquinonol 3-methyltransferase (EC 2.1.1.64), no gene assigned.
- 2-Octaprenyl-6-hydroxyphenol + S-Adenosyl-L-methionine → 2-Octaprenyl-6-methoxyphenol + S-Adenosyl-L-homocysteine + proton in the cytosol. 2-octaprenyl-6-hydroxyphenol methylase (EC 2.1.1.222, 2.1.1.64), encoded by 1181773.3.3398_11.peg or 1181773.3.3398_11.peg.
- 2-Octaprenyl-6-methoxyphenol + O2 → 2-Octaprenyl-6-methoxy-1,4-benzoquinone + Water in the cytosol. 2-octaprenyl-6-methoxyphenol hydroxylase (EC 1.14.13.-), encoded by 1181773.3.4106.peg.
- 2-Octaprenyl-6-methoxyphenol + 2 ATP + 3 Water + Nicotinamide adenine dinucleotide → 2-Octaprenyl-6-methoxy-1,4-benzoquinol + 2 ADP + 3 proton + Nicotinamide adenine dinucleotide - reduced + 2 hydrogenphosphate in the cytosol. 2-octaprenyl-6-methoxyphenol hydroxylase (anaerobic) (EC 1.14.13.-), no gene assigned.
- 2-Octaprenyl-6-methoxy-1,4-benzoquinol + S-Adenosyl-L-methionine → 2-Octaprenyl-3-methyl-6-methoxy- 1,4-benzoquinol + S-Adenosyl-L-homocysteine + proton in the cytosol. 2-Octaprenyl-6-methoxy-benzoquinol methylase (EC 2.1.1.201), no gene assigned.
- 2-Octaprenyl-3-methyl-6-methoxy- 1,4-benzoquinol + 2 ATP + 3 Water + Nicotinamide adenine dinucleotide → 2-Octaprenyl-3-methyl-5-hydroxy-6-methoxy-1,4-benzoquinol + 2 ADP + 3 proton + Nicotinamide adenine dinucleotide - reduced + 2 hydrogenphosphate in the cytosol. 2-Octaprenyl-3-methyl-6-methoxy-1,4-benzoquinol hydroxylase (anaerobic) (EC 1.14.13.-), no gene assigned.
- chorismate → 4-hydroxybenzoate + Pyruvate in the cytosol. Chorismate pyruvate lyase (EC 4.1.3.40), encoded by 1181773.3.618_1.peg.
- 4-hydroxybenzoate + all-trans-Octaprenyl diphosphate → 3-Octaprenyl-4-hydroxybenzoate + Diphosphate in the cytosol. Hydroxybenzoate octaprenyltransferase (EC 2.5.1.39), encoded by 1181773.3.619_4.peg.
- 3-Octaprenyl-4-hydroxybenzoate + proton → 2-Octaprenylphenol + Carbon dioxide in the cytosol. Octaprenyl-hydroxybenzoate decarboxylase (EC 4.1.1.-), encoded by 1181773.3.378_6.peg.
- 2-Octaprenylphenol + 2 ATP + 3 Water + Nicotinamide adenine dinucleotide → 2-Octaprenyl-6-hydroxyphenol + 2 ADP + 3 proton + Nicotinamide adenine dinucleotide - reduced + 2 hydrogenphosphate in the cytosol. 2-Octaprenylphenol hydroxylase (anaerobic), no gene assigned.
- 2-Oxoglutarate + proton + Isochorismate ⇌ 2-Succinyl-6-hydroxy-2,4-cyclohexadiene-1-carboxylate + Carbon dioxide + Pyruvate in the cytosol. 2 succinyl 6 hydroxy 2 4 cyclohexadiene 1 carboxylate synthase (EC 4.2.99.20, 2.2.1.9), no gene assigned.
- 2-Succinyl-6-hydroxy-2,4-cyclohexadiene-1-carboxylate → Water + o-Succinylbenzoate in the cytosol. O-succinylbenzoate-CoA synthase (EC 4.2.1.-), encoded by 1181773.3.3430.peg.
- ATP + Coenzyme A + o-Succinylbenzoate → AMP + Diphosphate + O-Succinylbenzoyl-CoA in the cytosol. o-succinylbenzoate-CoA ligase (EC 6.2.1.26), encoded by 1181773.3.3429.peg.
- proton + O-Succinylbenzoyl-CoA → 1,4-Dihydroxy-2-naphthoyl-CoA + Water in the cytosol. 1,4-dihydroxy-2-naphthoyl-CoA synthase, encoded by A17S_RS07780 or (A17S_RS19230 or WP_000102863.1).
- 1,4-Dihydroxy-2-naphthoyl-CoA + Water → Coenzyme A + 1,4-Dihydroxy-2-naphthoate + proton in the cytosol. 1,4-dihydroxy-2-naphthoyl-CoA hydrolase, encoded by 1181773.3.2814.peg.
- O-Succinylbenzoyl-CoA → Coenzyme A + 1,4-Dihydroxy-2-naphthoate in the cytosol. naphthoate synthase (EC 4.1.3.36), encoded by 1181773.3.3431.peg.
- chorismate ⇌ Isochorismate in the cytosol. isochorismate synthase (EC 5.4.99.6), encoded by 1181773.3.3434.peg.
- 2-Oxoglutarate + proton + Isochorismate → 2-Succinyl-5-enolpyruvyl-6-hydroxy-3-cyclohexene-1-carboxylate + Carbon dioxide in the cytosol. 2-succinyl-5-enolpyruvyl-6-hydroxy-3-cyclohexene-1-carboxylic-acid synthase (EC 2.2.1.9), encoded by 1181773.3.3433.peg.
- 2-Succinyl-5-enolpyruvyl-6-hydroxy-3-cyclohexene-1-carboxylate → 2-Succinyl-6-hydroxy-2,4-cyclohexadiene-1-carboxylate + Pyruvate in the cytosol. 2-succinyl-6-hydroxy-2,4-cyclohexadiene-1-carboxylate synthase (EC 4.2.99.20), encoded by 1181773.3.3432.peg.